A KEGG organism pathway
Organism: Streptomyces malaysiensis subsp. malaysiensis DSM 4137 (Prokaryotes > Bacteria > Actinomycetota > Streptomyces)
Derived from the reference map by orthology, which does not show that the pathway is active here.

[Interactions and regulation (reference wiring, genes placed by orthology)]
SMALA_2086 [iscS]/SMALA_5455 [iscS] activates SMALA_4240 [TST]/SMALA_5755 [TST]/SMALA_8071 [TST].
SMALA_4243 [moaD]/SMALA_3466 [moaD]/SMALA_2975 [moaD] binds SMALA_5131 [moeZR].
SMALA_4243 [moaD]/SMALA_3466 [moaD]/SMALA_2975 [moaD] activates SMALA_5153 [MOCS2B].
SMALA_2086 [iscS]/SMALA_5455 [iscS] activates SMALA_5131 [moeZR].

[Genes]
SMALA_2086: putative pyridoxal-phosphate-dependent aminotransferase [K04487; EC 2.8.1.7]
SMALA_5455: pyridoxal-phosphate-dependent aminotransferase [K04487; EC 2.8.1.7]
SMALA_4240: thiosulfate sulfurtransferase [K01011; EC 2.8.1.1, 2.8.1.2]
SMALA_5755: 3-mercaptopyruvate sulfurtransferase [K01011; EC 2.8.1.1, 2.8.1.2]
SMALA_8071: 3-mercaptopyruvate sulfurtransferase [K01011; EC 2.8.1.1, 2.8.1.2]
SMALA_5459: putative tRNA (5-methylaminomethyl-2-thiouridylate) methyltransferase [K00566; EC 2.8.1.13]
SMALA_5153: molybdopterin biosynthesis protein E [K03635; EC 2.8.1.12]
SMALA_1782: molybdenum cofactor biosynthesis protein A [K03639; EC 4.1.99.22]
SMALA_4243: molybdopterin converting factor [K03636]
SMALA_3466: thiamine S protein [K03636]
SMALA_2975: molybdopterin synthase subunit MoaD [K03636]
SMALA_5131: molybdopterin biosynthesis-like protein MoeZ [K21147; EC 2.7.7.80, 2.7.7.-, 2.8.1.11, 2.8.1.-]
SMALA_4690: molybdenum cofactor biosynthesis protein C [K03637; EC 4.6.1.17]
SMALA_2042: thiamine biosynthesis sulfur transfer protein [K03154]
SMALA_2974: cysteine synthase [K21148; EC 2.5.1.113]
SMALA_2977: Mov34/MPN/PAD-1 family protein [K21140; EC 3.13.1.6]

Name of this pathway: Sulfur relay system - Streptomyces malaysiensis subsp. malaysiensis DSM 4137
KEGG pathway smal04122
Class: Genetic Information Processing > Folding, sorting and degradation
